One subsystem of SRR9274929.asm1 (Gibbons-Lab/2021_microbiome_course_data), a genome-scale metabolic model of an organism or community that the file does not name: 16 reactions and 11 genes.
The model file names no subsystems; reactions are grouped by the subsystem or pathway that their identifiers have in BiGG, VMH, KEGG or MetaCyc, so a group may be only a fragment of its pathway.

1. Tetrahydrodipicolinate acetyltransferase, EC 2.3.1.-, 2.3.1.89
   Acetyl-CoA + H2O + 2,3,4,5-Tetrahydrodipicolinate <=> N Acetyl L 2 amino 6 oxopimelate + CoA  (cytosol)
   Rhea 13085, 13086; KEGG R04364; MetaNetX MNXR95864

2. Acetyl L L diaminopimelate aminotransferase
   N Acetyl L 2 amino 6 oxopimelate + L-Glutamate => N6 Acetyl LL 2 6 diaminopimelate + 2-Oxoglutarate  (cytosol)
   Genes: k141_917_5
   MetaNetX MNXR95903

3. N6 acetyl LL 2 6 diaminoheptanedioate amidohydrolase
   N6 Acetyl LL 2 6 diaminopimelate + H2O <=> LL-2,6-Diaminoheptanedioate + Acetate  (cytosol)
   MetaNetX MNXR95477

4. Dihydroxy acid dehydratase  2 3 dihydroxy 3 methylpentanoate
   (R)-2,3-Dihydroxy-3-methylpentanoate => R 2 Oxo 3 methylpentanoate + H2O  (cytosol)
   Genes: k141_1634_4
   MetaNetX MNXR97360

5. Isoleucine dehydrogenase, EC 1.4.1.20, 1.4.1.9
   H2O + L-Isoleucine + NAD+ <=> R 2 Oxo 3 methylpentanoate + H+ + NADH + Ammonium  (cytosol)
   MetaNetX MNXR100816

6. Imidazole glycerol 3 phosphate synthase, EC 2.4.2.-, 4.1.3.-
   L-Glutamine + 5-[(5-phospho-1-deoxyribulos-1-ylamino)methylideneamino]-1-(5-phosphoribosyl)imidazole-4-carboxamide => 5-Amino-1-(5-Phospho-D-ribosyl)imidazole-4-carboxamide + D-erythro-1-(Imidazol-4-yl)glycerol 3-phosphate + L-Glutamate + H+  (cytosol)
   Genes: k141_460_11 or (k141_460_11 and k141_742_31)
   Rhea 24793, 24794; KEGG R04558; MetaNetX MNXR100811

7. Imidazoleglycerol phosphate dehydratase, EC 4.2.1.19
   D-erythro-1-(Imidazol-4-yl)glycerol 3-phosphate => H2O + 3-(Imidazol-4-yl)-2-oxopropyl phosphate  (cytosol)
   Genes: k141_742_33
   Rhea 11040, 11041; KEGG R03457; MetaNetX MNXR100813

8. Ornithine transacetylase, EC 2.3.1.35
   N2-Acetyl-L-ornithine + L-Glutamate <=> N-Acetyl-L-glutamate + L Ornithine  (cytosol)
   Genes: k141_2390_1
   Rhea 15349, 15350; KEGG R02282; MetaNetX MNXR102221

9. Ornithine carbamoyltransferase, EC 2.1.3.3
   Carbamoyl phosphate + L Ornithine <=> L-Citrulline + H+ + Phosphate  (cytosol)
   Genes: k141_1371_26 or k141_2585_1
   Rhea 19513, 19514; KEGG R01398; MetaNetX MNXR102137

10. L methionine S oxide reductase  trdrd, EC 1.8.4.13, 1.8.4.14
   L Methionine S oxide + Reduced thioredoxin => H2O + L-Methionine + Oxidized thioredoxin  (cytosol)
   Genes: k141_1195_55
   KEGG R02025; MetaNetX MNXR101484

11. L methionine R oxide  H2O2
   Hydrogen peroxide + L-Methionine => H2O + L methionine R oxide  (cytosol)
   Genes: k141_1195_55
   MetaNetX MNXR101486

12. L methionine R oxide reductase  trdrd
   L methionine R oxide + Reduced thioredoxin => H2O + L-Methionine + Oxidized thioredoxin  (cytosol)
   Genes: k141_1195_55
   MetaNetX MNXR101485

13. Phosphoribosyl AMP cyclohydrolase, EC 3.5.4.19
   H2O + 1-(5-Phosphoribosyl)-AMP => 1-(5-Phosphoribosyl)-5-[(5-phosphoribosylamino)methylideneamino]imidazole-4-carboxamide  (cytosol)
   Genes: k141_460_10
   Rhea 20049, 20050; KEGG R04037; MetaNetX MNXR103154

14. Sulfinoalanine decarboxylase, EC 4.1.1.15, 4.1.1.29
   L-Cysteate + H+ => CO2 + Taurine  (cytosol)
   Rhea 25221, 25222; KEGG R01682; MetaNetX MNXR101032

15. O succinylhomoserine lyase  methanethiol, EC 4.2.99.9
   Methanethiol + O-Succinyl-L-homoserine => H+ + L-Methionine + Succinate  (cytosol)
   Genes: k141_2522_52
   MetaNetX MNXR104383

16. Tryptophanase  L cysteine, EC 4.4.1.1, 4.4.1.28, 4.4.1.8
   L-Cysteine + H2O => Hydrogen sulfide + Ammonium + Pyruvate  (cytosol)
   Genes: k141_2522_52
   Rhea 24931, 24932; KEGG R00782; MetaNetX MNXR96994

Subsystem: Amino acids and related molecules